One subsystem of Path2Models BMID000000141309, a genome-scale metabolic model of Escherichia coli O157:H7 str. Sakai: 39 reactions and 46 genes.
The model assigns no subsystems; reactions are grouped by the KEGG pathway of their KEGG reaction, so a group may be only a fragment of its pathway. Arrows are two-way because the pipeline did not curate directions.

1. ATP:L-aspartate 4-phosphotransferase, EC 2.7.2.4
   ATP + L-aspartate(1-) <=> 4-phosphonato-L-aspartic acid(2-) + ADP  (intracellular)
   Genes: ECs0002 or ECs4869 or ECs5007 or MetaCyc_GJFA_5010_MONOMER
   KEGG R00480

2. L-Aspartate-4-semialdehyde:NADP+ oxidoreductase (phosphorylating), EC 1.2.1.11
   H(+) + 4-phosphonato-L-aspartic acid(2-) + NADPH <=> L-aspartate 4-semialdehyde + NADP(+) + phosphate  (intracellular)
   Genes: ECs4278 or MetaCyc_GJFA_4248_MONOMER
   KEGG R02291

3. L-Homoserine:NAD+ oxidoreductase, EC 1.1.1.3
   H(+) + NADH(2-) + L-aspartate 4-semialdehyde <=> L-homoserine zwitterion + NAD(+)  (intracellular)
   Genes: ECs0002 or ECs4869
   KEGG R01773

4. L-homoserine:NADP+ oxidoreductase, EC 1.1.1.3
   H(+) + L-aspartate 4-semialdehyde + NADPH <=> L-homoserine zwitterion + NADP(+)  (intracellular)
   Genes: ECs0002 or ECs4869 or MetaCyc_GJFA_2_MONOMER
   KEGG R01775

5. Succinyl-CoA:L-homoserine O-succinyltransferase, EC 2.3.1.46
   CoA + O-succinyl-L-homoserinate(1-) <=> L-homoserine zwitterion + succinyl-CoA(5-)  (intracellular)
   Genes: ECs4931
   KEGG R01777

6. Methylthioadenosine methylthioribohydrolase, EC 3.2.2.16, 3.2.2.9
   adenine + 5-S-methyl-5-thio-alpha-D-ribofuranose <=> 5'-S-methyl-5'-thioadenosine + H2O  (intracellular)
   Genes: ECs0163
   KEGG R01401

7. S-adenosylmethioninamine:putrescine 3-aminopropyltransferase, EC 2.5.1.16
   H(+) + spermidine(3+) + 5'-S-methyl-5'-thioadenosine <=> putrescine + S-adenosylmethioninaminium  (intracellular)
   Genes: ECs0125 or MetaCyc_GJFA_122_MONOMER
   KEGG R01920

8. S-adenosyl-L-methionine carboxy-lyase [(5-deoxy-5-adenosyl)(3-aminopropyl)methylsulfonium-forming], EC 4.1.1.50
   H(+) + S-adenosyl-L-methionine <=> CO(2) + S-adenosylmethioninaminium  (intracellular)
   Genes: ECs0124 or MetaCyc_GJFA_121_MONOMER
   KEGG R00178

9. S-adenosylmethioninamine:spermidine 3-aminopropyltransferase, EC 2.5.1.16, 2.5.1.22
   H(+) + 5'-S-methyl-5'-thioadenosine + spermine(4+) <=> spermidine(3+) + S-adenosylmethioninaminium  (intracellular)
   Genes: ECs0125
   KEGG R02869

10. L-cystathionine L-homocysteine-lyase (deaminating; pyruvate-forming), EC 4.4.1.8
   H2O + L-cystathionine dizwitterion <=> homocysteine zwitterion + NH4(+) + pyruvate  (intracellular)
   Genes: ECs2330 or ECs3892 or MetaCyc_GJFA_3853_MONOMER
   KEGG R01286

11. 5-Methyltetrahydrofolate:L-homocysteine S-methyltransferase, EC 2.1.1.13, 2.1.1.14
   L-methionine zwitterion + (6S)-5,6,7,8-tetrahydrofolate <=> homocysteine zwitterion + 5-methyltetrahydrofolate(2-)  (intracellular)
   Genes: ECs4937 or ECs4759 or MetaCyc_GJFA_4941_MONOMER
   KEGG R00946

12. 5-Methyltetrahydropteroyltri-L-glutamate:L-homocysteine S-methyltransferase, EC 2.1.1.14
   homocysteine zwitterion + 5-methyltetrahydropteroyltri-L-glutamate(4-) <=> tetrahydropteroyltri-L-glutamate(4-) + L-methionine zwitterion  (intracellular)
   Genes: ECs4759 or ECs4937 or MetaCyc_GJFA_4741_MONOMER
   KEGG R04405

13. R07396, EC 2.6.1.2, 2.6.1.42, 2.6.1.5, 2.6.1.57, 2.6.1.6, 2.6.1.73
   4-methylthio-2-oxobutanoate + L-glutamate <=> 2-oxoglutarate + L-methionine zwitterion  (intracellular)
   Genes: ECs5036
   KEGG R07396

14. L-cysteate:2-oxoglutarate aminotransferase, EC 2.6.1.1
   2-oxoglutarate + L-cysteate(1-) <=> 3-sulfonatopyruvate(2-) + L-glutamate  (intracellular)
   Genes: ECs1011
   KEGG R02433

15. 3-sulfino-L-alanine:2-oxoglutarate aminotransferase, EC 2.6.1.-, 2.6.1.1
   2-oxoglutarate + 3-sulfino-L-alanine <=> 3-sulfinyl-pyruvate + L-glutamate  (intracellular)
   Genes: ECs1011
   KEGG R02619

16. L-Cysteine:2-oxoglutarate aminotransferase, EC 2.6.1.1, 2.6.1.3
   2-oxoglutarate + L-cysteine zwitterion <=> 3-mercaptopyruvate + L-glutamate  (intracellular)
   Genes: ECs1011
   KEGG R00895

17. 3-Mercaptopyruvate:cyanide sulfurtransferase, EC 2.8.1.2
   pyruvate + trioxidosulfanidosulfate(1-) <=> 3-mercaptopyruvate + HSO(3)(-)  (intracellular)
   Genes: ECs2463 or ECs3387
   KEGG R03105

18. L-cysteine:2-oxoglutarate aminotransferase, EC 2.6.1.1
   2-oxoglutarate + L-cysteine zwitterion <=> 3-mercaptopyruvate + glutamate(1-)  (intracellular)
   Genes: ECs1011
   KEGG R00896

19. O-acetyl-L-homoserine acetate-lyase (L-homocysteine forming), EC 2.5.1.49
   H(+) + thioredoxin + trioxidosulfanidosulfate(1-) + O-acetyl-L-homoserine zwitterion <=> homocysteine zwitterion + thioredoxin disulfide + acetate + HSO(3)(-)  (intracellular)
   Genes: ECs4868
   KEGG R02026

20. O3-acetyl-L-serine:hydrogen-sulfide 2-amino-2-carboxyethyltransferase, EC 2.5.1.47, 2.5.1.49, 2.5.1.65, 4.2.99.8
   acetate + L-cysteine zwitterion <=> O-acetyl-L-serine zwitterion + hydrogen sulfide  (intracellular)
   Genes: ECs3286 or ECs3292 or MetaCyc_GJFA_3247_MONOMER or MetaCyc_GJFA_3253_MONOMER
   KEGG R00897

21. acetyl-CoA:L-serine O-acetyltransferase, EC 2.3.1.30
   CoA + O-acetyl-L-serine zwitterion <=> acetyl-CoA(4-) + L-serine  (intracellular)
   Genes: ECs4485 or MetaCyc_GJFA_4452_MONOMER
   KEGG R00586

22. L-Serine hydro-lyase, EC 4.3.1.17
   2-aminoacrylic acid + H2O <=> L-serine  (intracellular)
   Genes: ECs2523 or ECs3657 or ECs3992
   KEGG R00590

23. L-serine hydro-lyase (adding homocysteine; L-cystathionine-forming), EC 4.2.1.22
   H2O + L-cystathionine dizwitterion <=> homocysteine zwitterion + L-serine  (intracellular)
   Genes: MetaCyc_GJFA_3247_MONOMER
   KEGG R01290

24. S-(5-deoxy-D-ribos-5-yl)-L-homocysteine homocysteine-lyase [(4S)-4,5-dihydroxypentan-2,3-dione-forming], EC 4.4.1.21
   homocysteine zwitterion + (S)-4,5-dihydroxypentane-2,3-dione <=> S-(5-deoxy-D-ribos-5-yl)-L-homocysteine zwitterion  (intracellular)
   Genes: ECs3549 or MetaCyc_GJFA_3513_MONOMER
   KEGG R01291

25. S-Adenosyl-L-homocysteine homocysteinylribohydrolase, EC 3.2.2.9
   adenine + S-(5-deoxy-D-ribos-5-yl)-L-homocysteine zwitterion <=> S-adenosyl-L-homocysteine + H2O  (intracellular)
   Genes: ECs0163 or MetaCyc_GJFA_161_MONOMER
   KEGG R00194

26. S-Adenosyl-L-methionine:DNA (cytosine-5-)-methyltransferase, EC 2.1.1.37
   H(+) + a DNA 5-methylcytosine + S-adenosyl-L-homocysteine <=> DNA-Cytosines + S-adenosyl-L-methionine  (intracellular)
   Genes: ECs1953 or ECs2699 or MetaCyc_GJFA_1188_MONOMER or MetaCyc_GJFA_1765_MONOMER or MetaCyc_GJFA_2663_MONOMER or MetaCyc_GJFA_2932_MONOMER
   KEGG R04858

27. ATP:L-methionine S-adenosyltransferase, EC 2.5.1.6
   H2O + ATP + L-methionine zwitterion <=> diphosphate(3-) + S-adenosyl-L-methionine + phosphate  (intracellular)
   Genes: ECs3818 or MetaCyc_GJFA_3785_MONOMER
   KEGG R00177

28. S-Adenosyl-L-methionine:L-homocysteine S-methyltransferase, EC 2.1.1.-, 2.1.1.10
   H(+) + S-adenosyl-L-homocysteine + L-methionine zwitterion <=> homocysteine zwitterion + S-adenosyl-L-methionine  (intracellular)
   Genes: ECs4759 or ECs4937
   KEGG R00650

29. O4-succinyl-L-homoserine:hydrogen sulfide S-(3-amino-3-carboxypropyl)transferase, EC 2.5.1.-, 2.5.1.48, 4.2.99.9
   O-succinyl-L-homoserinate(1-) + hydrogen sulfide <=> homocysteine zwitterion + succinate(2-)  (intracellular)
   Genes: ECs4868
   KEGG R01288

30. Trimethylaminoacetate:L-homosysteine S-methyltransferase, EC 2.1.1.5
   homocysteine zwitterion + betaine <=> N,N-dimethylglycine zwitterion + L-methionine zwitterion  (intracellular)
   Genes: ECs4759 or ECs4937
   KEGG R02821

31. L-Methionine:oxygen oxidoreductase (deaminating), EC 1.4.3.2
   H2O + dioxygen + L-methionine zwitterion <=> NH4(+) + hydrogen peroxide + 4-methylthio-2-oxobutanoate  (intracellular)
   Genes: ECs5036
   KEGG R00648

32. L-Cystine L-Cysteine-lyase (deaminating), EC 4.4.1.1, 4.4.1.8
   H2O + L-cystine zwitterion <=> NH4(+) + pyruvate + 3-disulfanyl-L-alanine zwitterion  (intracellular)
   Genes: ECs2330 or ECs3892
   KEGG R02408

33. L-Cysteine hydrogen-sulfide-lyase (deaminating; pyruvate-forming), EC 4.1.99.1, 4.4.1.1, 4.4.1.8
   H2O + L-cysteine zwitterion <=> H(+) + NH4(+) + pyruvate + hydrogen sulfide  (intracellular)
   Genes: ECs2330 or ECs3892
   KEGG R00782

34. O-acetyl-L-homoserine:hydrogen sulfide S-(3-amino-3-carboxypropyl)transferase, EC 2.5.1.49, 4.2.99.10, 4.2.99.8
   O-acetyl-L-homoserine zwitterion + hydrogen sulfide <=> homocysteine zwitterion + acetate  (intracellular)
   Genes: ECs4868
   KEGG R01287

35. O3-Acetyl-L-serine acetate-lyase (adding hydrogen sulfide), EC 2.5.1.47, 2.5.1.48
   H(+) + S-sulfo-L-cysteine + acetate <=> trioxidosulfanidosulfate(1-) + O-acetyl-L-serine zwitterion  (intracellular)
   Genes: ECs3292 or MetaCyc_GJFA_3247_MONOMER or MetaCyc_GJFA_3253_MONOMER
   KEGG R03132

36. O-Acetyl-L-homoserine succinate-lyase (adding cysteine), EC 2.5.1.48, 2.5.1.49, 4.2.99.9
   H(+) + acetate + L-cystathionine dizwitterion <=> L-cysteine zwitterion + O-acetyl-L-homoserine zwitterion  (intracellular)
   Genes: ECs4868
   KEGG R03217

37. O-Succinyl-L-homoserine succinate-lyase (adding cysteine), EC 2.5.1.48, 4.2.99.9
   H(+) + succinate(2-) + L-cystathionine dizwitterion <=> L-cysteine zwitterion + O-succinyl-L-homoserinate(1-)  (intracellular)
   Genes: ECs4868 or MetaCyc_GJFA_4859_MONOMER
   KEGG R03260

38. L-cystathionine cysteine-lyase (deaminating; 2-oxobutanoate-forming), EC 4.4.1.1
   H2O + L-cystathionine dizwitterion <=> NH4(+) + 2-oxobutanoate + L-cysteine zwitterion  (intracellular)
   Genes: MetaCyc_GJFA_3247_MONOMER
   KEGG R01001

39. O-Succinyl-L-homoserine succinate-lyase (deaminating; 2-oxobutanoate-forming), EC 2.5.1.48, 4.2.99.9
   H(+) + H2O + O-succinyl-L-homoserinate(1-) <=> 2 H(+) + NH4(+) + 2-oxobutanoate + succinate(2-)  (intracellular)
   Genes: ECs4868 or MetaCyc_GJFA_4859_MONOMER
   KEGG R00999

Subsystem: Cysteine and methionine metabolism